iYL1228 strain model iKP_SF1197: Glycerophospholipid Metabolism (part 1 of 2)
Organism: Klebsiella pneumoniae strain iKP_SF1197
197 reactions and 20 genes.

1. Aldose reductase (acetol)
   Acetol cytosol + H+ + NADH -> (R)-Propane-1,2-diol + NAD+  (cytosol)
   Genes: KPSF_03856

2. Glycerophosphodiester phosphodiesterase (Glycerophosphocholine), EC 3.1.4.2, 3.1.4.46
   Sn-Glycero-3-phosphocholine + H2O -> Choline C5H14NO + Glycerol 3-phosphate + H+  (cytosol)
   Genes: KPSF_03553

3. Glycerol-3-phosphate acyltransferase (C12:0), EC 2.3.1.15
   Dodecanoyl-ACP (n-C12:0ACP) + Glycerol 3-phosphate -> 1-dodecanoyl-sn-glycerol 3-phosphate + Acyl carrier protein  (cytosol)
   Genes: KPSF_03964

4. 1-tetradecanoyl-sn-glycerol 3-phosphate O-acyltransferase (n-C12:0), EC 2.3.1.51
   1-dodecanoyl-sn-glycerol 3-phosphate + Dodecanoyl-ACP (n-C12:0ACP) -> Acyl carrier protein + 1,2-didodecanoyl-sn-glycerol 3-phosphate  (cytosol)
   Genes: KPSF_02314

5. CDP-diacylglycerol synthetase (n-C12:0), EC 2.7.7.41
   CTP C9H12N3O14P3 + H+ + 1,2-didodecanoyl-sn-glycerol 3-phosphate -> CDP-1,2-didodecanoylglycerol + Diphosphate  (cytosol)
   Genes: KPSF_00291

6. CDP-Diacylglycerol pyrophostatase (n-C12:0), EC 3.6.1.26
   CDP-1,2-didodecanoylglycerol + H2O -> CMP C9H12N3O8P + 2 H+ + 1,2-didodecanoyl-sn-glycerol 3-phosphate  (cytosol)
   Genes: KPSF_01682

7. Phosphatidate phosphatase (n-C12:0)
   H2O + 1,2-didodecanoyl-sn-glycerol 3-phosphate -> 1,2-Diacyl-sn-glycerol (didodecanoyl, n-C12:0) + Phosphate  (cytosol)
   Genes: KPSF_02449

8. Diacylglycerol kinase (n-C12:0)
   1,2-Diacyl-sn-glycerol (didodecanoyl, n-C12:0) + ATP C10H12N5O13P3 -> ADP C10H12N5O10P2 + H+ + 1,2-didodecanoyl-sn-glycerol 3-phosphate  (cytosol)
   Genes: KPSF_03965

9. Phosphatidylglycerol synthase (n-C12:0), EC 2.7.8.5
   CDP-1,2-didodecanoylglycerol + Glycerol 3-phosphate -> CMP C9H12N3O8P + H+ + Phosphatidylglycerophosphate (didodecanoyl, n-C12:0)  (cytosol)
   Genes: KPSF_04720

10. Phosphatidylglycerol phosphate phosphatase (n-C14:0), EC 3.1.3.27
   H2O + Phosphatidylglycerophosphate (didodecanoyl, n-C12:0) -> Phosphatidylglycerol (didodecanoyl, n-C12:0) + Phosphate  (cytosol)
   Genes: KPSF_01080 or KPSF_02449

11. Lysophospholipase L2 (acyltransferase, 2-acyl-glycerophosphoethanolamine, n-C12:0)
   2-Acyl-sn-glycero-3-phosphoethanolamine (n-C12:0) + Phosphatidylglycerol (didodecanoyl, n-C12:0) -> Acyl phosphatidylglycerol (n-C12:0) + Sn-Glycero-3-phosphoethanolamine  (cytosol)
   Genes: KPSF_04143

12. Glycerophosphodiester phosphodiesterase (Glycerophosphoethanolamine), EC 3.1.4.2, 3.1.4.46
   Sn-Glycero-3-phosphoethanolamine + H2O -> Ethanolamine + Glycerol 3-phosphate + H+  (cytosol)
   Genes: KPSF_03553

13. Glycerol-3-phosphate acyltransferase (C14:0), EC 2.3.1.15
   Glycerol 3-phosphate + Myristoyl-ACP (n-C14:0ACP) -> 1-tetradecanoyl-sn-glycerol 3-phosphate + Acyl carrier protein  (cytosol)
   Genes: KPSF_03964

14. 1-tetradecanoyl-sn-glycerol 3-phosphate O-acyltransferase (n-C14:0), EC 2.3.1.51
   1-tetradecanoyl-sn-glycerol 3-phosphate + Myristoyl-ACP (n-C14:0ACP) -> Acyl carrier protein + 1,2-ditetradecanoyl-sn-glycerol 3-phosphate  (cytosol)
   Genes: KPSF_02314

15. CDP-diacylglycerol synthetase (n-C14:0), EC 2.7.7.41
   CTP C9H12N3O14P3 + H+ + 1,2-ditetradecanoyl-sn-glycerol 3-phosphate -> CDP-1,2-ditetradecanoylglycerol + Diphosphate  (cytosol)
   Genes: KPSF_00291

16. CDP-Diacylglycerol pyrophostatase (n-C14:0), EC 3.6.1.26
   CDP-1,2-ditetradecanoylglycerol + H2O -> CMP C9H12N3O8P + 2 H+ + 1,2-ditetradecanoyl-sn-glycerol 3-phosphate  (cytosol)
   Genes: KPSF_01682

17. Phosphatidate phosphatase (n-C14:0)
   H2O + 1,2-ditetradecanoyl-sn-glycerol 3-phosphate -> 1,2-Diacyl-sn-glycerol (ditetradecanoyl, n-C14:0) + Phosphate  (cytosol)
   Genes: KPSF_02449

18. Diacylglycerol kinase (n-C14:0)
   1,2-Diacyl-sn-glycerol (ditetradecanoyl, n-C14:0) + ATP C10H12N5O13P3 -> ADP C10H12N5O10P2 + H+ + 1,2-ditetradecanoyl-sn-glycerol 3-phosphate  (cytosol)
   Genes: KPSF_03965

19. Phosphatidylglycerol synthase (n-C14:0)
   CDP-1,2-ditetradecanoylglycerol + Glycerol 3-phosphate -> CMP C9H12N3O8P + H+ + Phosphatidylglycerophosphate (ditetradecanoyl, n-C14:0)  (cytosol)
   Genes: KPSF_04720

20. Phosphatidylglycerol phosphate phosphatase (n-C14:0)
   H2O + Phosphatidylglycerophosphate (ditetradecanoyl, n-C14:0) -> Phosphatidylglycerol (ditetradecanoyl, n-C14:0) + Phosphate  (cytosol)
   Genes: KPSF_01080 or KPSF_02449

21. Lysophospholipase L2 (acyltransferase, 2-acyl-glycerophosphoethanolamine, n-C14:0)
   2-Acyl-sn-glycero-3-phosphoethanolamine (n-C14:0) + Phosphatidylglycerol (ditetradecanoyl, n-C14:0) -> Acyl phosphatidylglycerol (n-C14:0) + Sn-Glycero-3-phosphoethanolamine  (cytosol)
   Genes: KPSF_04143

22. Lysophospholipase L2 (acyltransferase, 2-acyl-glycerophosphoglycerol, n-C14:0)
   2-Acyl-sn-glycero-3-phosphoglycerol (n-C14:0) + Phosphatidylglycerol (ditetradecanoyl, n-C14:0) -> Acyl phosphatidylglycerol (n-C14:0) + Glycerophosphoglycerol  (cytosol)
   Genes: KPSF_04143

23. Glycerophosphodiester phosphodiesterase (Glycerophosphoglycerol), EC 3.1.4.46
   Glycerophosphoglycerol + H2O -> Glycerol 3-phosphate + Glycerol + H+  (cytosol)
   Genes: KPSF_03553

24. Glycerol-3-phosphate acyltransferase (C14:1), EC 2.3.1.15
   Glycerol 3-phosphate + Cis-tetradec-7-enoyl-[acyl-carrier protein] (n-C14:1) -> 1-tetradec-7-enoyl-sn-glycerol 3-phosphate + Acyl carrier protein  (cytosol)
   Genes: KPSF_03964

25. 1-tetradec-7-enoyl-sn-glycerol 3-phosphate O-acyltransferase (n-C14:1), EC 2.3.1.51
   1-tetradec-7-enoyl-sn-glycerol 3-phosphate + Cis-tetradec-7-enoyl-[acyl-carrier protein] (n-C14:1) -> Acyl carrier protein + 1,2-ditetradec-7-enoyl-sn-glycerol 3-phosphate  (cytosol)
   Genes: KPSF_02314

26. CDP-diacylglycerol synthetase (n-C14:1), EC 2.7.7.41
   CTP C9H12N3O14P3 + H+ + 1,2-ditetradec-7-enoyl-sn-glycerol 3-phosphate -> CDP-1,2-ditetradec-7-enoylglycerol + Diphosphate  (cytosol)
   Genes: KPSF_00291

27. CDP-Diacylglycerol pyrophostatase (n-C14:1), EC 3.6.1.26
   CDP-1,2-ditetradec-7-enoylglycerol + H2O -> CMP C9H12N3O8P + 2 H+ + 1,2-ditetradec-7-enoyl-sn-glycerol 3-phosphate  (cytosol)
   Genes: KPSF_01682

28. Phosphatidate phosphatase (n-C14:1)
   H2O + 1,2-ditetradec-7-enoyl-sn-glycerol 3-phosphate -> 1,2-Diacyl-sn-glycerol (ditetradec-7-enoyl, n-C14:1) + Phosphate  (cytosol)
   Genes: KPSF_02449

29. Diacylglycerol kinase (n-C14:1)
   1,2-Diacyl-sn-glycerol (ditetradec-7-enoyl, n-C14:1) + ATP C10H12N5O13P3 -> ADP C10H12N5O10P2 + H+ + 1,2-ditetradec-7-enoyl-sn-glycerol 3-phosphate  (cytosol)
   Genes: KPSF_03965

30. Phosphatidylglycerol synthase (n-C14:1)
   CDP-1,2-ditetradec-7-enoylglycerol + Glycerol 3-phosphate -> CMP C9H12N3O8P + H+ + Phosphatidylglycerophosphate (ditetradec-7-enoyl, n-C14:1)  (cytosol)
   Genes: KPSF_04720

31. Phosphatidylglycerol phosphate phosphatase (n-C14:1)
   H2O + Phosphatidylglycerophosphate (ditetradec-7-enoyl, n-C14:1) -> Phosphatidylglycerol (ditetradec-7-enoyl, n-C14:1) + Phosphate  (cytosol)
   Genes: KPSF_01080 or KPSF_02449

32. Lysophospholipase L2 (acyltransferase, 2-acyl-glycerophosphoethanolamine, n-C14:1)
   2-Acyl-sn-glycero-3-phosphoethanolamine (n-C14:1) + Phosphatidylglycerol (ditetradec-7-enoyl, n-C14:1) -> Acyl phosphatidylglycerol (n-C14:1) + Sn-Glycero-3-phosphoethanolamine  (cytosol)
   Genes: KPSF_04143

33. Lysophospholipase L2 (acyltransferase, 2-acyl-glycerophosphoglycerol, n-C14:1)
   2-Acyl-sn-glycero-3-phosphoglycerol (n-C14:1) + Phosphatidylglycerol (ditetradec-7-enoyl, n-C14:1) -> Acyl phosphatidylglycerol (n-C14:1) + Glycerophosphoglycerol  (cytosol)
   Genes: KPSF_04143

34. Phosphatidylserine syntase (n-C14:1)
   CDP-1,2-ditetradec-7-enoylglycerol + L-Serine -> CMP C9H12N3O8P + H+ + Phosphatidylserine (ditetradec-7-enoyl, n-C14:1)  (cytosol)
   Genes: KPSF_02194

35. Phosphatidylserine decarboxylase (n-C14:1)
   H+ + Phosphatidylserine (ditetradec-7-enoyl, n-C14:1) -> CO2 + Phosphatidylethanolamine (ditetradec-7-enoyl, n-C14:1)  (cytosol)
   Genes: KPSF_04698

36. Glycerol-3-phosphate acyltransferase (C16:0), EC 2.3.1.15
   Glycerol 3-phosphate + Palmitoyl-ACP (n-C16:0ACP) -> 1-hexadecanoyl-sn-glycerol 3-phosphate + Acyl carrier protein  (cytosol)
   Genes: KPSF_03964

37. 1-hexadecanoyl-sn-glycerol 3-phosphate O-acyltransferase (n-C16:0), EC 2.3.1.51
   1-hexadecanoyl-sn-glycerol 3-phosphate + Palmitoyl-ACP (n-C16:0ACP) -> Acyl carrier protein + 1,2-dihexadecanoyl-sn-glycerol 3-phosphate  (cytosol)
   Genes: KPSF_02314

38. CDP-diacylglycerol synthetase (n-C16:0), EC 2.7.7.41
   CTP C9H12N3O14P3 + H+ + 1,2-dihexadecanoyl-sn-glycerol 3-phosphate -> CDP-1,2-dihexadecanoylglycerol + Diphosphate  (cytosol)
   Genes: KPSF_00291

39. CDP-Diacylglycerol pyrophostatase (n-C16:0), EC 3.6.1.26
   CDP-1,2-dihexadecanoylglycerol + H2O -> CMP C9H12N3O8P + 2 H+ + 1,2-dihexadecanoyl-sn-glycerol 3-phosphate  (cytosol)
   Genes: KPSF_01682

40. Phosphatidate phosphatase (n-C16:0), EC 3.1.3.4
   H2O + 1,2-dihexadecanoyl-sn-glycerol 3-phosphate -> 1,2-Diacyl-sn-glycerol (dihexadecanoyl, n-C16:0) + Phosphate  (cytosol)
   Genes: KPSF_02449

41. Diacylglycerol kinase (n-C16:0), EC 2.7.1.107
   1,2-Diacyl-sn-glycerol (dihexadecanoyl, n-C16:0) + ATP C10H12N5O13P3 -> ADP C10H12N5O10P2 + H+ + 1,2-dihexadecanoyl-sn-glycerol 3-phosphate  (cytosol)
   Genes: KPSF_03965

42. Phosphatidylglycerol synthase (n-C16:0), EC 2.7.8.5
   CDP-1,2-dihexadecanoylglycerol + Glycerol 3-phosphate -> CMP C9H12N3O8P + H+ + Phosphatidylglycerophosphate (dihexadecanoyl, n-C16:0)  (cytosol)
   Genes: KPSF_04720

43. Phosphatidylglycerol phosphate phosphatase (n-C16:0), EC 3.1.3.27
   H2O + Phosphatidylglycerophosphate (dihexadecanoyl, n-C16:0) -> Phosphatidylglycerol (dihexadecanoyl, n-C16:0) + Phosphate  (cytosol)
   Genes: KPSF_02449 or KPSF_01080

44. Lysophospholipase L2 (acyltransferase, 2-acyl-glycerophosphoethanolamine, n-C16:0)
   2-Acyl-sn-glycero-3-phosphoethanolamine (n-C16:0) + Phosphatidylglycerol (dihexadecanoyl, n-C16:0) -> Acyl phosphatidylglycerol (n-C16:0) + Sn-Glycero-3-phosphoethanolamine  (cytosol)
   Genes: KPSF_04143

45. Lysophospholipase L2 (acyltransferase, 2-acyl-glycerophosphoglycerol, n-C16:0)
   2-Acyl-sn-glycero-3-phosphoglycerol (n-C16:0) + Phosphatidylglycerol (dihexadecanoyl, n-C16:0) -> Acyl phosphatidylglycerol (n-C16:0) + Glycerophosphoglycerol  (cytosol)
   Genes: KPSF_04143

46. Phosphatidylserine syntase (n-C16:0), EC 2.7.8.8
   CDP-1,2-dihexadecanoylglycerol + L-Serine -> CMP C9H12N3O8P + H+ + Phosphatidylserine (dihexadecanoyl, n-C16:0)  (cytosol)
   Genes: KPSF_02194

47. Phosphatidylserine decarboxylase (n-C16:0), EC 4.1.1.65
   H+ + Phosphatidylserine (dihexadecanoyl, n-C16:0) -> CO2 + Phosphatidylethanolamine (dihexadecanoyl, n-C16:0)  (cytosol)
   Genes: KPSF_04698

48. Glycerol-3-phosphate acyltransferase (C16:1), EC 2.3.1.15
   Glycerol 3-phosphate + Cis-hexadec-9-enoyl-[acyl-carrier protein] (n-C16:1) -> 1-hexadec-9-enoyl-sn-glycerol 3-phosphate + Acyl carrier protein  (cytosol)
   Genes: KPSF_03964

49. 1-hexadec-7-enoyl-sn-glycerol 3-phosphate O-acyltransferase (n-C16:1), EC 2.3.1.51
   1-hexadec-9-enoyl-sn-glycerol 3-phosphate + Cis-hexadec-9-enoyl-[acyl-carrier protein] (n-C16:1) -> Acyl carrier protein + 1,2-dihexadec-9-enoyl-sn-glycerol 3-phosphate  (cytosol)
   Genes: KPSF_02314

50. CDP-diacylglycerol synthetase (n-C16:1), EC 2.7.7.41
   CTP C9H12N3O14P3 + H+ + 1,2-dihexadec-9-enoyl-sn-glycerol 3-phosphate -> CDP-1,2-dihexadec-9-enoylglycerol + Diphosphate  (cytosol)
   Genes: KPSF_00291

51. CDP-Diacylglycerol pyrophostatase (n-C16:1), EC 3.6.1.26
   CDP-1,2-dihexadec-9-enoylglycerol + H2O -> CMP C9H12N3O8P + 2 H+ + 1,2-dihexadec-9-enoyl-sn-glycerol 3-phosphate  (cytosol)
   Genes: KPSF_01682

52. Phosphatidate phosphatase (n-C16:1)
   H2O + 1,2-dihexadec-9-enoyl-sn-glycerol 3-phosphate -> 1,2-Diacyl-sn-glycerol (dihexadec-9-enoyl, n-C16:1) + Phosphate  (cytosol)
   Genes: KPSF_02449

53. Diacylglycerol kinase (n-C16:1)
   1,2-Diacyl-sn-glycerol (dihexadec-9-enoyl, n-C16:1) + ATP C10H12N5O13P3 -> ADP C10H12N5O10P2 + H+ + 1,2-dihexadec-9-enoyl-sn-glycerol 3-phosphate  (cytosol)
   Genes: KPSF_03965

54. Phosphatidylglycerol synthase (n-C16:1), EC 2.7.8.5
   CDP-1,2-dihexadec-9-enoylglycerol + Glycerol 3-phosphate -> CMP C9H12N3O8P + H+ + Phosphatidylglycerophosphate (dihexadec-9-enoyl, n-C16:1)  (cytosol)
   Genes: KPSF_04720

55. Phosphatidylglycerol phosphate phosphatase (n-C16:1), EC 3.1.3.27
   H2O + Phosphatidylglycerophosphate (dihexadec-9-enoyl, n-C16:1) -> Phosphatidylglycerol (dihexadec-9-enoyl, n-C16:1) + Phosphate  (cytosol)
   Genes: KPSF_02449 or KPSF_01080

56. Cyclopropane fatty acid synthase (Phosphatidylglycerol, n-C16:0), EC 2.1.1.79
   2 S-Adenosyl-L-methionine + Phosphatidylglycerol (dihexadec-9-enoyl, n-C16:1) -> 2 S-Adenosyl-L-homocysteine + Cyclopropane phosphatidylglycerol (dihexadec-9,10-cyclo-anoyl, n-C16:0 cyclo) + 2 H+  (cytosol)
   Genes: KPSF_04904

57. Lysophospholipase L2 (acyltransferase, 2-acyl-glycerophosphoethanolamine, n-C16:1)
   2-Acyl-sn-glycero-3-phosphoethanolamine (n-C16:1) + Phosphatidylglycerol (dihexadec-9-enoyl, n-C16:1) -> Acyl phosphatidylglycerol (n-C16:1) + Sn-Glycero-3-phosphoethanolamine  (cytosol)
   Genes: KPSF_04143

58. Lysophospholipase L2 (acyltransferase, 2-acyl-glycerophosphoglycerol, n-C16:1)
   2-Acyl-sn-glycero-3-phosphoglycerol (n-C16:1) + Phosphatidylglycerol (dihexadec-9-enoyl, n-C16:1) -> Acyl phosphatidylglycerol (n-C16:1) + Glycerophosphoglycerol  (cytosol)
   Genes: KPSF_04143

59. Phosphatidylserine syntase (n-C16:1), EC 2.7.8.8
   CDP-1,2-dihexadec-9-enoylglycerol + L-Serine -> CMP C9H12N3O8P + H+ + Phosphatidylserine (dihexadec-9-enoyl, n-C16:1)  (cytosol)
   Genes: KPSF_02194

60. Phosphatidylserine decarboxylase (n-C16:1), EC 4.1.1.65
   H+ + Phosphatidylserine (dihexadec-9-enoyl, n-C16:1) -> CO2 + Phosphatidylethanolamine (dihexadec-9enoyl, n-C16:1)  (cytosol)
   Genes: KPSF_04698

61. Cyclopropane fatty acid synthase (Phosphatidylethanolamine, n-C16:0), EC 2.1.1.79
   2 S-Adenosyl-L-methionine + Phosphatidylethanolamine (dihexadec-9enoyl, n-C16:1) -> 2 S-Adenosyl-L-homocysteine + Cyclopropane phosphatidylethanolamine (dihexadec-9,10-cyclo-anoyl, n-C16:0 cyclo) + 2 H+  (cytosol)
   Genes: KPSF_04904

62. Glycerol-3-phosphate acyltransferase (C18:0), EC 2.3.1.15
   Glycerol 3-phosphate + Octadecanoyl-ACP (n-C18:0ACP) -> 1-octadecanoyl-sn-glycerol 3-phosphate + Acyl carrier protein  (cytosol)
   Genes: KPSF_03964

63. 1-octadecanoyl-sn-glycerol 3-phosphate O-acyltransferase (n-C18:0), EC 2.3.1.51
   1-octadecanoyl-sn-glycerol 3-phosphate + Octadecanoyl-ACP (n-C18:0ACP) -> Acyl carrier protein + 1,2-dioctadecanoyl-sn-glycerol 3-phosphate  (cytosol)
   Genes: KPSF_02314

64. CDP-diacylglycerol synthetase (n-C18:0), EC 2.7.7.41
   CTP C9H12N3O14P3 + H+ + 1,2-dioctadecanoyl-sn-glycerol 3-phosphate -> CDP-1,2-dioctadecanoylglycerol + Diphosphate  (cytosol)
   Genes: KPSF_00291

65. CDP-Diacylglycerol pyrophostatase (n-C18:0), EC 3.6.1.26
   CDP-1,2-dioctadecanoylglycerol + H2O -> CMP C9H12N3O8P + 2 H+ + 1,2-dioctadecanoyl-sn-glycerol 3-phosphate  (cytosol)
   Genes: KPSF_01682

66. Phosphatidate phosphatase (n-C18:0)
   H2O + 1,2-dioctadecanoyl-sn-glycerol 3-phosphate -> 1,2-Diacyl-sn-glycerol (dioctadecanoyl, n-C18:0) + Phosphate  (cytosol)
   Genes: KPSF_02449

67. Diacylglycerol kinase (n-C18:0)
   1,2-Diacyl-sn-glycerol (dioctadecanoyl, n-C18:0) + ATP C10H12N5O13P3 -> ADP C10H12N5O10P2 + H+ + 1,2-dioctadecanoyl-sn-glycerol 3-phosphate  (cytosol)
   Genes: KPSF_03965

68. Phosphatidylglycerol synthase (n-C18:0), EC 2.7.8.5
   CDP-1,2-dioctadecanoylglycerol + Glycerol 3-phosphate -> CMP C9H12N3O8P + H+ + Phosphatidylglycerophosphate (dioctadecanoyl, n-C18:0)  (cytosol)
   Genes: KPSF_04720

69. Phosphatidylglycerol phosphate phosphatase (n-C18:0), EC 3.1.3.27
   H2O + Phosphatidylglycerophosphate (dioctadecanoyl, n-C18:0) -> Phosphatidylglycerol (dioctadecanoyl, n-C18:0) + Phosphate  (cytosol)
   Genes: KPSF_01080 or KPSF_02449

70. Lysophospholipase L2 (acyltransferase, 2-acyl-glycerophosphoethanolamine, n-C18:0)
   2-Acyl-sn-glycero-3-phosphoethanolamine (n-C18:0) + Phosphatidylglycerol (dioctadecanoyl, n-C18:0) -> Acyl phosphatidylglycerol (n-C18:0) + Sn-Glycero-3-phosphoethanolamine  (cytosol)
   Genes: KPSF_04143

71. Lysophospholipase L2 (acyltransferase, 2-acyl-glycerophosphoglycerol, n-C18:0)
   2-Acyl-sn-glycero-3-phosphoglycerol (n-C18:0) + Phosphatidylglycerol (dioctadecanoyl, n-C18:0) -> Acyl phosphatidylglycerol (n-C18:0) + Glycerophosphoglycerol  (cytosol)
   Genes: KPSF_04143

72. Phosphatidylserine syntase (n-C18:0), EC 2.7.8.8
   CDP-1,2-dioctadecanoylglycerol + L-Serine -> CMP C9H12N3O8P + H+ + Phosphatidylserine (dioctadecanoyl, n-C18:0)  (cytosol)
   Genes: KPSF_02194

73. Phosphatidylserine decarboxylase (n-C18:0), EC 4.1.1.65
   H+ + Phosphatidylserine (dioctadecanoyl, n-C18:0) -> CO2 + Phosphatidylethanolamine (dioctadecanoyl, n-C18:0)  (cytosol)
   Genes: KPSF_04698

74. Glycerol-3-phosphate acyltransferase (C18:1), EC 2.3.1.15
   Glycerol 3-phosphate + Cis-octadec-11-enoyl-[acyl-carrier protein] (n-C18:1) -> 1-octadec-11-enoyl-sn-glycerol 3-phosphate + Acyl carrier protein  (cytosol)
   Genes: KPSF_03964

75. 1-octadec-7-enoyl-sn-glycerol 3-phosphate O-acyltransferase (n-C18:1), EC 2.3.1.51
   1-octadec-11-enoyl-sn-glycerol 3-phosphate + Cis-octadec-11-enoyl-[acyl-carrier protein] (n-C18:1) -> Acyl carrier protein + 1,2-dioctadec-11-enoyl-sn-glycerol 3-phosphate  (cytosol)
   Genes: KPSF_02314

76. CDP-diacylglycerol synthetase (n-C18:1), EC 2.7.7.41
   CTP C9H12N3O14P3 + H+ + 1,2-dioctadec-11-enoyl-sn-glycerol 3-phosphate -> CDP-1,2-dioctadec-11-enoylglycerol + Diphosphate  (cytosol)
   Genes: KPSF_00291

77. CDP-Diacylglycerol pyrophostatase (n-C18:1), EC 3.6.1.26
   CDP-1,2-dioctadec-11-enoylglycerol + H2O -> CMP C9H12N3O8P + 2 H+ + 1,2-dioctadec-11-enoyl-sn-glycerol 3-phosphate  (cytosol)
   Genes: KPSF_01682

78. Phosphatidate phosphatase (n-C18:1)
   H2O + 1,2-dioctadec-11-enoyl-sn-glycerol 3-phosphate -> 1,2-Diacyl-sn-glycerol (dioctadec-11-enoyl, n-C18:1) + Phosphate  (cytosol)
   Genes: KPSF_02449

79. Diacylglycerol kinase (n-C18:1)
   1,2-Diacyl-sn-glycerol (dioctadec-11-enoyl, n-C18:1) + ATP C10H12N5O13P3 -> ADP C10H12N5O10P2 + H+ + 1,2-dioctadec-11-enoyl-sn-glycerol 3-phosphate  (cytosol)
   Genes: KPSF_03965

80. Phosphatidylglycerol synthase (n-C18:1), EC 2.7.8.5
   CDP-1,2-dioctadec-11-enoylglycerol + Glycerol 3-phosphate -> CMP C9H12N3O8P + H+ + Phosphatidylglycerophosphate (dioctadec-11-enoyl, n-C18:1)  (cytosol)
   Genes: KPSF_04720

81. Phosphatidylglycerol phosphate phosphatase (n-C18:1), EC 3.1.3.27
   H2O + Phosphatidylglycerophosphate (dioctadec-11-enoyl, n-C18:1) -> Phosphatidylglycerol (dioctadec-11-enoyl, n-C18:1) + Phosphate  (cytosol)
   Genes: KPSF_02449 or KPSF_01080

82. Cyclopropane fatty acid synthase (Phosphatidylglycerol, n-C18:0), EC 2.1.1.79
   2 S-Adenosyl-L-methionine + Phosphatidylglycerol (dioctadec-11-enoyl, n-C18:1) -> 2 S-Adenosyl-L-homocysteine + Cyclopropane phosphatidylglycerol (dioctadec-11,12-cyclo-anoyl, n-C18:0 cyclo) + 2 H+  (cytosol)
   Genes: KPSF_04904

83. Lysophospholipase L2 (acyltransferase, 2-acyl-glycerophosphoethanolamine, n-C18:1)
   2-Acyl-sn-glycero-3-phosphoethanolamine (n-C18:1) + Phosphatidylglycerol (dioctadec-11-enoyl, n-C18:1) -> Acyl phosphatidylglycerol (n-C18:1) + Sn-Glycero-3-phosphoethanolamine  (cytosol)
   Genes: KPSF_04143

84. Lysophospholipase L2 (acyltransferase, 2-acyl-glycerophosphoglycerol, n-C18:1)
   2-Acyl-sn-glycero-3-phosphoglycerol (n-C18:1) + Phosphatidylglycerol (dioctadec-11-enoyl, n-C18:1) -> Acyl phosphatidylglycerol (n-C18:1) + Glycerophosphoglycerol  (cytosol)
   Genes: KPSF_04143

85. Phosphatidylserine syntase (n-C18:1), EC 2.7.8.8
   CDP-1,2-dioctadec-11-enoylglycerol + L-Serine -> CMP C9H12N3O8P + H+ + Phosphatidylserine (dioctadec-11-enoyl, n-C18:1)  (cytosol)
   Genes: KPSF_02194

86. Phosphatidylserine decarboxylase (n-C18:1), EC 4.1.1.65
   H+ + Phosphatidylserine (dioctadec-11-enoyl, n-C18:1) -> CO2 + Phosphatidylethanolamine (dioctadec-11-enoyl, n-C18:1)  (cytosol)
   Genes: KPSF_04698

87. Cyclopropane fatty acid synthase (Phosphatidylethanolamine, n-C18:0), EC 2.1.1.79
   2 S-Adenosyl-L-methionine + Phosphatidylethanolamine (dioctadec-11-enoyl, n-C18:1) -> 2 S-Adenosyl-L-homocysteine + Cyclopropane phosphatidylethanolamine (dioctadec-11,12-cyclo-anoyl, n-C18:0 cyclo) + 2 H+  (cytosol)
   Genes: KPSF_04904

88. Phosphatidylserine syntase (n-C14:0)
   CDP-1,2-ditetradecanoylglycerol + L-Serine -> CMP C9H12N3O8P + H+ + Phosphatidylserine (ditetradecanoyl, n-C14:0)  (cytosol)
   Genes: KPSF_02194

89. Phosphatidylserine decarboxylase (n-C14:0)
   H+ + Phosphatidylserine (ditetradecanoyl, n-C14:0) -> CO2 + Phosphatidylethanolamine (ditetradecanoyl, n-C14:0)  (cytosol)
   Genes: KPSF_04698

90. Lysophospholipase L2 (acyltransferase, 2-acyl-glycerophosphoglycerol, n-C12:0)
   2-Acyl-sn-glycero-3-phosphoglycerol (n-C12:0) + Phosphatidylglycerol (didodecanoyl, n-C12:0) -> Acyl phosphatidylglycerol (n-C12:0) + Glycerophosphoglycerol  (cytosol)
   Genes: KPSF_04143

91. Phosphatidylserine syntase (n-C12:0), EC 2.7.8.8
   CDP-1,2-didodecanoylglycerol + L-Serine -> CMP C9H12N3O8P + H+ + Phosphatidylserine (didodecanoyl, n-C12:0)  (cytosol)
   Genes: KPSF_02194

92. Phosphatidylserine decarboxylase (n-C12:0), EC 4.1.1.65
   H+ + Phosphatidylserine (didodecanoyl, n-C12:0) -> CO2 + Phosphatidylethanolamine (didodecanoyl, n-C12:0)  (cytosol)
   Genes: KPSF_04698

93. Glycerophosphodiester phosphodiesterase (Glycerophosphocholine), EC 3.1.4.2, 3.1.4.46
   Sn-Glycero-3-phosphocholine + H2O -> Choline C5H14NO + Glycerol 3-phosphate + H+  (periplasm)
   Genes: KPSF_00827

94. Glycerophosphodiester phosphodiesterase (Glycerophosphoethanolamine), EC 3.1.4.2, 3.1.4.46
   Sn-Glycero-3-phosphoethanolamine + H2O -> Ethanolamine + Glycerol 3-phosphate + H+  (periplasm)
   Genes: KPSF_00827

95. Glycerophosphodiester phosphodiesterase (Glycerophosphoserine), EC 3.1.4.46
   Glycerophosphoserine + H2O -> Glycerol 3-phosphate + H+ + L-Serine  (cytosol)
   Genes: KPSF_03553

96. Glycine hydroxymethyltransferase, reversible, EC 2.1.2.1
   L-Serine + 5,6,7,8-Tetrahydrofolate <-> Glycine + H2O + 5,10-Methylenetetrahydrofolate  (cytosol)
   Genes: KPSF_02161

97. Glycerophosphodiester phosphodiesterase (Glycerophosphoserine), EC 3.1.4.46
   Glycerophosphoserine + H2O -> Glycerol 3-phosphate + H+ + L-Serine  (periplasm)
   Genes: KPSF_00827

98. Glycerophosphodiester phosphodiesterase (Glycerophosphoglycerol), EC 3.1.4.46
   Glycerophosphoglycerol + H2O -> Glycerol 3-phosphate + Glycerol + H+  (periplasm)
   Genes: KPSF_00827

99. Cardiolipin synthase (periplasmic, n-C12:0)
   2 Phosphatidylglycerol (didodecanoyl, n-C12:0) <-> Cardiolipin (tetradodecanoyl, n-C12:0) + Glycerol  (periplasm)
   Genes: KPSF_03297 or KPSF_01872

100. Cardiolipin synthase (periplasmic, n-C14:0)
   2 Phosphatidylglycerol (ditetradecanoyl, n-C14:0) <-> Cardiolipin (tetratetradecanoyl, n-C14:0) + Glycerol  (periplasm)
   Genes: KPSF_03297 or KPSF_01872

101. Cardiolipin synthase (periplasmic, n-C14:1)
   2 Phosphatidylglycerol (ditetradec-7-enoyl, n-C14:1) <-> Cardiolipin (tetratetradec-7-enoyl, n-C14:1) + Glycerol  (periplasm)
   Genes: KPSF_03297 or KPSF_01872